MDAMB_231 (SysBioChalmers/EnzymeConstrained_humanModels): Glycosylphosphatidylinositol (GPI)-anchor biosynthesis
Organism: Homo sapiens
28 reactions and 24 genes.

reaction | equation | compartment | EC | gene rule | PMID
HMR_8379 | PI pool + UDP-N-acetylglucosamine → H+ + N-acetyl-D-glucosaminylphosphatidylinositol + UDP | cytosol | 2.4.1.198 | (PIGQ and PIGH and PIGC and PIGA) or HERC3 or PYURF or PIGP | -
HMR_8380 | H2O + N-acetyl-D-glucosaminylphosphatidylinositol → 6-(alpha-D-glucosaminyl)-1-phosphatidyl-1D-myo-inositol + acetate | cytosol | 3.5.1.89 | PIGL | -
HMR_7185 | PI pool + UDP-N-acetylglucosamine → H+ + N-acetyl-D-glucosaminylphosphatidylinositol + UDP | endoplasmic reticulum | 2.4.1.198 | (PIGQ and PIGH and PIGC and PIGA) or HERC3 or PYURF or PIGP | -
HMR_7186 | H2O + N-acetyl-D-glucosaminylphosphatidylinositol → 6-(alpha-D-glucosaminyl)-1-phosphatidyl-1D-myo-inositol + acetate | endoplasmic reticulum | 3.5.1.89 | PIGL | -
HMR_7187 | 6-(alpha-D-glucosaminyl)-1-phosphatidyl-1D-myo-inositol + palmitoyl-CoA → CoA + glucosaminyl-acylphosphatidylinositol | endoplasmic reticulum | 2.3.-.- | PIGW | -
HMR_8383 | dolichyl-phosphate-D-mannose + glucosaminyl-acylphosphatidylinositol → dolichyl-phosphate + mgacpail heparan sulfate | endoplasmic reticulum | 2.4.1.- | PIGM and PIGX | -
HMR_8384 | dolichyl-phosphate-D-mannose + mgacpail heparan sulfate → dolichyl-phosphate + m2gacpail heparan sulfate | endoplasmic reticulum | 2.4.1.- | PIGV | -
HMR_8385 | dolichyl-phosphate-D-mannose + m2gacpail heparan sulfate → dolichyl-phosphate + m3gacpail heparan sulfate | endoplasmic reticulum | 2.4.1.- | PIGB | -
HMR_8393 | m3gacpail heparan sulfate + PE-LD pool → 1,2-diacylglycerol-LD-PE pool + em3gacpail heparan sulfate | endoplasmic reticulum | - | PIGF or PIGO or PIGG | -
HMR_8395: HMR 8395 | em3gacpail heparan sulfate + PE-LD pool → 1,2-diacylglycerol-LD-PE pool + emem2gacpail heparan sulfate | endoplasmic reticulum | - | PIGF or PIGG | -
HMR_8399: HMR 8399 | emem2gacpail heparan sulfate + PE-LD pool → 1,2-diacylglycerol-LD-PE pool + gpi heparan sulfate | endoplasmic reticulum | 2.7.-.- | PIGN | -
HMR_8404 | glycophosphatidylinositol-(GPI)-anchored-protein-precursor + gpi heparan sulfate → gpi_prot heparan sulfate + gpi_sig | endoplasmic reticulum | - | PIGS and PIGU and PIGT and PIGK and GPAA1 | -
HMR_8405 | gpi_prot heparan sulfate + H2O → dgpi_prot heparan sulfate + H+ + palmitate | endoplasmic reticulum | 3.1.-.- | PGAP1 | -
HMR_8397: HMR 8397 | em3gacpail heparan sulfate + PE-LD pool → 1,2-diacylglycerol-LD-PE pool + em2emgacpail heparan sulfate | endoplasmic reticulum | 2.7.-.- | PIGN | -
HMR_8390 | dolichyl-phosphate-D-mannose + em2emgacpail heparan sulfate → dolichyl-phosphate + mem2emgacpail heparan sulfate | endoplasmic reticulum | 2.4.1.- | PIGZ | -
HMR_8407 | glycophosphatidylinositol-(GPI)-anchored-protein-precursor + mem2emgacpail heparan sulfate → gpi_sig + mem2emgacpail_prot heparan sulfate | endoplasmic reticulum | - | PIGS and PIGU and PIGT and PIGK and GPAA1 | -
HMR_8398 | em2emgacpail heparan sulfate + PE-LD pool → 1,2-diacylglycerol-LD-PE pool + gpi heparan sulfate | endoplasmic reticulum | - | PIGF or PIGG | -
HMR_8402 | em2emgacpail heparan sulfate + glycophosphatidylinositol-(GPI)-anchored-protein-precursor → em2emgacpail_prot heparan sulfate + gpi_sig | endoplasmic reticulum | - | PIGS and PIGU and PIGT and PIGK and GPAA1 | -
HMR_8403 | em2emgacpail_prot heparan sulfate + H2O → dem2emgacpail_prot heparan sulfate + H+ + palmitate | endoplasmic reticulum | 3.1.-.- | PGAP1 | -
HMR_8394 | m3gacpail heparan sulfate + PE-LD pool → 1,2-diacylglycerol-LD-PE pool + m2emgacpail heparan sulfate | endoplasmic reticulum | 2.7.-.- | PIGN | -
HMR_8389 | dolichyl-phosphate-D-mannose + m2emgacpail heparan sulfate → dolichyl-phosphate + m3emgacpail heparan sulfate | endoplasmic reticulum | 2.4.1.- | PIGZ | -
HMR_8401 | m3emgacpail heparan sulfate + PE-LD pool → 1,2-diacylglycerol-LD-PE pool + mem2emgacpail heparan sulfate | endoplasmic reticulum | - | PIGF or PIGO or PIGG | -
HMR_8396 | m2emgacpail heparan sulfate + PE-LD pool → 1,2-diacylglycerol-LD-PE pool + em2emgacpail heparan sulfate | endoplasmic reticulum | - | PIGF or PIGO or PIGG | -
HMR_8406 | glycophosphatidylinositol-(GPI)-anchored-protein-precursor + m3gacpail heparan sulfate → gpi_sig + m3gacpail_prot heparan sulfate | endoplasmic reticulum | - | PIGS and PIGU and PIGT and PIGK and GPAA1 | -
HMR_8392 | m2gacpail heparan sulfate + PE-LD pool → 1,2-diacylglycerol-LD-PE pool + memgacpail heparan sulfate | endoplasmic reticulum | 2.7.-.- | PIGN | -
HMR_8388 | dolichyl-phosphate-D-mannose + memgacpail heparan sulfate → dolichyl-phosphate + m2emgacpail heparan sulfate | endoplasmic reticulum | 2.4.1.- | PIGB | -
HMR_8391 | mgacpail heparan sulfate + PE-LD pool → 1,2-diacylglycerol-LD-PE pool + emgacpail heparan sulfate | endoplasmic reticulum | 2.7.-.- | PIGN | -
HMR_8387 | dolichyl-phosphate-D-mannose + emgacpail heparan sulfate → dolichyl-phosphate + memgacpail heparan sulfate | endoplasmic reticulum | 2.4.1.- | PIGV | -